A KEGG organism pathway
Organism: Ralstonia pickettii DTP0602 (Prokaryotes > Bacteria > Betaproteobacteria > Ralstonia) (part 1 of 11)
Genes are placed on KEGG's reference pathway by orthology. The organism may not use every step.

Reaction sequence 1:
1. Acetyl-[acyl-carrier protein] + Malonyl-[acyl-carrier protein] <=> Acetoacetyl-[acp]. Acetyl-[acyl-carrier protein] + Malonyl-[acyl-carrier protein] <=> Acetoacetyl-[acp] + CO2 + Acyl-carrier protein (R04355, EC 2.3.1.179, 2.3.1.41). Catalysed by 3-oxoacyl-[acyl-carrier-protein] synthase I: N234_29990, N234_34085; 3-oxoacyl-[acyl-carrier-protein] synthase II: N234_14595, N234_34100.
2. Acetoacetyl-[acp] <=> (3R)-3-Hydroxybutanoyl-[acyl-carrier protein]. (3R)-3-Hydroxybutanoyl-[acyl-carrier protein] + NADP+ <=> Acetoacetyl-[acp] + NADPH + H+ (R04533, EC 1.1.1.100). Catalysed by 3-oxoacyl-[acyl-carrier protein] reductase: fabG (N234_03760), N234_04365, N234_06380, N234_14605, N234_17975, fabG (N234_21065), N234_21385, N234_21870, N234_22395, N234_27635, fabG (N234_34095), N234_34565, N234_35185, N234_35190, N234_36645, N234_37195.
3. (3R)-3-Hydroxybutanoyl-[acyl-carrier protein] <=> But-2-enoyl-[acyl-carrier protein]. (3R)-3-Hydroxybutanoyl-[acyl-carrier protein] <=> But-2-enoyl-[acyl-carrier protein] + H2O (R04428, EC 4.2.1.59). Catalysed by 3-hydroxyacyl-[acyl-carrier-protein] dehydratase: fabZ (N234_11405).
4. But-2-enoyl-[acyl-carrier protein] <=> Butyryl-[acp]. Butyryl-[acp] + NAD+ <=> But-2-enoyl-[acyl-carrier protein] + NADH + H+ (R04429, EC 1.3.1.9). Catalysed by enoyl-[acyl-carrier protein] reductase I: N234_03370, N234_13915. Alternatively: Butyryl-[acp] + NADP+ <=> But-2-enoyl-[acyl-carrier protein] + NADPH + H+ (R04430, EC 1.3.1.10). Catalysed by enoyl-[acyl-carrier protein] reductase I: N234_03370, N234_13915.
5. Butyryl-[acp] + Malonyl-[acyl-carrier protein] <=> 3-Oxohexanoyl-[acp]. Butyryl-[acp] + Malonyl-[acyl-carrier protein] <=> 3-Oxohexanoyl-[acp] + CO2 + Acyl-carrier protein (R04952, EC 2.3.1.179, 2.3.1.41). Catalysed by 3-oxoacyl-[acyl-carrier-protein] synthase I: N234_29990, N234_34085; 3-oxoacyl-[acyl-carrier-protein] synthase II: N234_14595, N234_34100.
6. 3-Oxohexanoyl-[acp] <=> (3R)-3-Hydroxyhexanoyl-[acyl-carrier protein]. (3R)-3-Hydroxyhexanoyl-[acyl-carrier protein] + NADP+ <=> 3-Oxohexanoyl-[acp] + NADPH + H+ (R04953, EC 1.1.1.100). Catalysed by 3-oxoacyl-[acyl-carrier protein] reductase: fabG, N234_04365, N234_06380, N234_14605, N234_17975, N234_21385, N234_21870, N234_22395, N234_27635, N234_34565, N234_35185, N234_35190, N234_36645, N234_37195.
7. (3R)-3-Hydroxyhexanoyl-[acyl-carrier protein] <=> trans-Hex-2-enoyl-[acp]. (3R)-3-Hydroxyhexanoyl-[acyl-carrier protein] <=> trans-Hex-2-enoyl-[acp] + H2O (R04954, EC 4.2.1.59). Catalysed by 3-hydroxyacyl-[acyl-carrier-protein] dehydratase: fabZ.
8. trans-Hex-2-enoyl-[acp] <=> Hexanoyl-[acp]. Hexanoyl-[acp] + NAD+ <=> trans-Hex-2-enoyl-[acp] + NADH + H+ (R04955, EC 1.3.1.9). Catalysed by enoyl-[acyl-carrier protein] reductase I: N234_03370, N234_13915. Alternatively: Hexanoyl-[acp] + NADP+ <=> trans-Hex-2-enoyl-[acp] + NADPH + H+ (R04956, EC 1.3.1.10). Catalysed by enoyl-[acyl-carrier protein] reductase I: N234_03370, N234_13915.
9. Hexanoyl-[acp] + Malonyl-[acyl-carrier protein] <=> 3-Oxooctanoyl-[acp]. Hexanoyl-[acp] + Malonyl-[acyl-carrier protein] <=> 3-Oxooctanoyl-[acp] + CO2 + Acyl-carrier protein (R04957, EC 2.3.1.179, 2.3.1.41). Catalysed by 3-oxoacyl-[acyl-carrier-protein] synthase I: N234_29990, N234_34085; 3-oxoacyl-[acyl-carrier-protein] synthase II: N234_14595, N234_34100.
10. 3-Oxooctanoyl-[acp] <=> (3R)-3-Hydroxyoctanoyl-[acyl-carrier protein]. (3R)-3-Hydroxyoctanoyl-[acyl-carrier protein] + NADP+ <=> 3-Oxooctanoyl-[acp] + NADPH + H+ (R04536, EC 1.1.1.100). Catalysed by 3-oxoacyl-[acyl-carrier protein] reductase: fabG, N234_04365, N234_06380, N234_14605, N234_17975, N234_21385, N234_21870, N234_22395, N234_27635, N234_34565, N234_35185, N234_35190, N234_36645, N234_37195.
11. (3R)-3-Hydroxyoctanoyl-[acyl-carrier protein] <=> trans-Oct-2-enoyl-[acp]. (3R)-3-Hydroxyoctanoyl-[acyl-carrier protein] <=> trans-Oct-2-enoyl-[acp] + H2O (R04537, EC 4.2.1.59). Catalysed by 3-hydroxyacyl-[acyl-carrier-protein] dehydratase: fabZ.
12. trans-Oct-2-enoyl-[acp] <=> Octanoyl-[acp]. Octanoyl-[acp] + NAD+ <=> trans-Oct-2-enoyl-[acp] + NADH + H+ (R04958, EC 1.3.1.9). Catalysed by enoyl-[acyl-carrier protein] reductase I: N234_03370, N234_13915. Alternatively: Octanoyl-[acp] + NADP+ <=> trans-Oct-2-enoyl-[acp] + NADPH + H+ (R04959, EC 1.3.1.10). Catalysed by enoyl-[acyl-carrier protein] reductase I: N234_03370, N234_13915.
13. Octanoyl-[acp] + Malonyl-[acyl-carrier protein] <=> 3-Oxodecanoyl-[acp]. Octanoyl-[acp] + Malonyl-[acyl-carrier protein] <=> 3-Oxodecanoyl-[acp] + CO2 + Acyl-carrier protein (R04960, EC 2.3.1.179, 2.3.1.41). Catalysed by 3-oxoacyl-[acyl-carrier-protein] synthase I: N234_29990, N234_34085; 3-oxoacyl-[acyl-carrier-protein] synthase II: N234_14595, N234_34100.
14. 3-Oxodecanoyl-[acp] <=> (3R)-3-Hydroxydecanoyl-[acyl-carrier protein]. (3R)-3-Hydroxydecanoyl-[acyl-carrier protein] + NADP+ <=> 3-Oxodecanoyl-[acp] + NADPH (R04534, EC 1.1.1.100). Catalysed by 3-oxoacyl-[acyl-carrier protein] reductase: fabG, N234_04365, N234_06380, N234_14605, N234_17975, N234_21385, N234_21870, N234_22395, N234_27635, N234_34565, N234_35185, N234_35190, N234_36645, N234_37195.
15. (3R)-3-Hydroxydecanoyl-[acyl-carrier protein] <=> trans-Dec-2-enoyl-[acp]. (3R)-3-Hydroxydecanoyl-[acyl-carrier protein] <=> trans-Dec-2-enoyl-[acp] + H2O (R04535, EC 4.2.1.59). Catalysed by 3-hydroxyacyl-[acyl-carrier-protein] dehydratase: fabZ.
16. trans-Dec-2-enoyl-[acp] <=> Decanoyl-[acp]. Decanoyl-[acp] + NAD+ <=> trans-Dec-2-enoyl-[acp] + NADH + H+ (R04961, EC 1.3.1.9). Catalysed by enoyl-[acyl-carrier protein] reductase I: N234_03370, N234_13915. Alternatively: Decanoyl-[acp] + NADP+ <=> trans-Dec-2-enoyl-[acp] + NADPH + H+ (R04962, EC 1.3.1.10). Catalysed by enoyl-[acyl-carrier protein] reductase I: N234_03370, N234_13915.
17. Decanoyl-[acp] + Malonyl-[acyl-carrier protein] <=> 3-Oxododecanoyl-[acp]. Decanoyl-[acp] + Malonyl-[acyl-carrier protein] <=> 3-Oxododecanoyl-[acp] + CO2 + Acyl-carrier protein (R04963, EC 2.3.1.179, 2.3.1.41). Catalysed by 3-oxoacyl-[acyl-carrier-protein] synthase I: N234_29990, N234_34085; 3-oxoacyl-[acyl-carrier-protein] synthase II: N234_14595, N234_34100.
18. 3-Oxododecanoyl-[acp] <=> (3R)-3-Hydroxydodecanoyl-[acyl-carrier protein]. (3R)-3-Hydroxydodecanoyl-[acyl-carrier protein] + NADP+ <=> 3-Oxododecanoyl-[acp] + NADPH + H+ (R04964, EC 1.1.1.100). Catalysed by 3-oxoacyl-[acyl-carrier protein] reductase: fabG, N234_04365, N234_06380, N234_14605, N234_17975, N234_21385, N234_21870, N234_22395, N234_27635, N234_34565, N234_35185, N234_35190, N234_36645, N234_37195.
19. (3R)-3-Hydroxydodecanoyl-[acyl-carrier protein] <=> trans-Dodec-2-enoyl-[acp]. (3R)-3-Hydroxydodecanoyl-[acyl-carrier protein] <=> trans-Dodec-2-enoyl-[acp] + H2O (R04965, EC 4.2.1.59). Catalysed by 3-hydroxyacyl-[acyl-carrier-protein] dehydratase: fabZ.
20. trans-Dodec-2-enoyl-[acp] <=> Dodecanoyl-[acyl-carrier protein]. Dodecanoyl-[acyl-carrier protein] + NAD+ <=> trans-Dodec-2-enoyl-[acp] + NADH + H+ (R04724, EC 1.3.1.9). Catalysed by enoyl-[acyl-carrier protein] reductase I: N234_03370, N234_13915. Alternatively: Dodecanoyl-[acyl-carrier protein] + NADP+ <=> trans-Dodec-2-enoyl-[acp] + NADPH + H+ (R04725, EC 1.3.1.10). Catalysed by enoyl-[acyl-carrier protein] reductase I: N234_03370, N234_13915.
21. Dodecanoyl-[acyl-carrier protein] + Malonyl-[acyl-carrier protein] <=> 3-Oxotetradecanoyl-[acp]. Dodecanoyl-[acyl-carrier protein] + Malonyl-[acyl-carrier protein] <=> 3-Oxotetradecanoyl-[acp] + CO2 + Acyl-carrier protein (R04726, EC 2.3.1.179, 2.3.1.41). Catalysed by 3-oxoacyl-[acyl-carrier-protein] synthase I: N234_29990, N234_34085; 3-oxoacyl-[acyl-carrier-protein] synthase II: N234_14595, N234_34100.
22. 3-Oxotetradecanoyl-[acp] <=> (3R)-3-Hydroxytetradecanoyl-[acyl-carrier protein]. (3R)-3-Hydroxytetradecanoyl-[acyl-carrier protein] + NADP+ <=> 3-Oxotetradecanoyl-[acp] + NADPH + H+ (R04566, EC 1.1.1.100). Catalysed by 3-oxoacyl-[acyl-carrier protein] reductase: fabG, N234_04365, N234_06380, N234_14605, N234_17975, N234_21385, N234_21870, N234_22395, N234_27635, N234_34565, N234_35185, N234_35190, N234_36645, N234_37195.
23. (3R)-3-Hydroxytetradecanoyl-[acyl-carrier protein] <=> trans-Tetradec-2-enoyl-[acp]. (3R)-3-Hydroxytetradecanoyl-[acyl-carrier protein] <=> trans-Tetradec-2-enoyl-[acp] + H2O (R04568, EC 4.2.1.59). Catalysed by 3-hydroxyacyl-[acyl-carrier-protein] dehydratase: fabZ.
24. trans-Tetradec-2-enoyl-[acp] <=> Tetradecanoyl-[acp]. Tetradecanoyl-[acp] + NAD+ <=> trans-Tetradec-2-enoyl-[acp] + NADH + H+ (R04966, EC 1.3.1.9). Catalysed by enoyl-[acyl-carrier protein] reductase I: N234_03370, N234_13915. Alternatively: Tetradecanoyl-[acp] + NADP+ <=> trans-Tetradec-2-enoyl-[acp] + NADPH + H+ (R04967, EC 1.3.1.10). Catalysed by enoyl-[acyl-carrier protein] reductase I: N234_03370, N234_13915.
25. Tetradecanoyl-[acp] + Malonyl-[acyl-carrier protein] <=> 3-Oxohexadecanoyl-[acp]. Tetradecanoyl-[acp] + Malonyl-[acyl-carrier protein] <=> 3-Oxohexadecanoyl-[acp] + CO2 + Acyl-carrier protein (R04968, EC 2.3.1.179, 2.3.1.41). Catalysed by 3-oxoacyl-[acyl-carrier-protein] synthase I: N234_29990, N234_34085; 3-oxoacyl-[acyl-carrier-protein] synthase II: N234_14595, N234_34100.
26. 3-Oxohexadecanoyl-[acp] <=> (3R)-3-Hydroxypalmitoyl-[acyl-carrier protein]. (3R)-3-Hydroxypalmitoyl-[acyl-carrier protein] + NADP+ <=> 3-Oxohexadecanoyl-[acp] + NADPH + H+ (R04543, EC 1.1.1.100). Catalysed by 3-oxoacyl-[acyl-carrier protein] reductase: fabG, N234_04365, N234_06380, N234_14605, N234_17975, N234_21385, N234_21870, N234_22395, N234_27635, N234_34565, N234_35185, N234_35190, N234_36645, N234_37195.
27. (3R)-3-Hydroxypalmitoyl-[acyl-carrier protein] <=> trans-Hexadec-2-enoyl-[acp]. (3R)-3-Hydroxypalmitoyl-[acyl-carrier protein] <=> trans-Hexadec-2-enoyl-[acp] + H2O (R04544, EC 4.2.1.59). Catalysed by 3-hydroxyacyl-[acyl-carrier-protein] dehydratase: fabZ.
28. trans-Hexadec-2-enoyl-[acp] <=> Hexadecanoyl-[acp]. Hexadecanoyl-[acp] + NAD+ <=> trans-Hexadec-2-enoyl-[acp] + NADH + H+ (R04969, EC 1.3.1.9). Catalysed by enoyl-[acyl-carrier protein] reductase I: N234_03370, N234_13915. Alternatively: Hexadecanoyl-[acp] + NADP+ <=> trans-Hexadec-2-enoyl-[acp] + NADPH + H+ (R04970, EC 1.3.1.10). Catalysed by enoyl-[acyl-carrier protein] reductase I: N234_03370, N234_13915.

Reaction sequence 2:
1. Palmitoyl-CoA <=> trans-Hexadec-2-enoyl-CoA. Palmitoyl-CoA + FAD <=> trans-Hexadec-2-enoyl-CoA + FADH2 (R01279, EC 1.3.8.7, 1.3.8.8). Catalysed by acyl-CoA dehydrogenase: N234_05135, N234_06400, N234_07335, N234_07365, N234_09135, N234_14075, N234_14745, N234_24315, N234_24415, N234_25055, N234_27510, N234_28030, N234_29225, N234_33875, N234_35775, N234_37200; long-chain-acyl-CoA dehydrogenase: N234_24205, N234_24395, N234_35765.
2. trans-Hexadec-2-enoyl-CoA <=> (S)-3-Hydroxyhexadecanoyl-CoA. (S)-3-Hydroxyhexadecanoyl-CoA <=> trans-Hexadec-2-enoyl-CoA + H2O (R04738, EC 4.2.1.17). Catalysed by enoyl-CoA hydratase: N234_18640; 3-hydroxyacyl-CoA dehydrogenase / enoyl-CoA hydratase / 3-hydroxybutyryl-CoA epimerase: N234_35745.
3. (S)-3-Hydroxyhexadecanoyl-CoA <=> 3-Oxopalmitoyl-CoA. (S)-3-Hydroxyhexadecanoyl-CoA + NAD+ <=> 3-Oxopalmitoyl-CoA + NADH + H+ (R04737, EC 1.1.1.35). Catalysed by 3-hydroxyacyl-CoA dehydrogenase / enoyl-CoA hydratase / 3-hydroxybutyryl-CoA epimerase: N234_35745; 3-hydroxyacyl-CoA dehydrogenase: N234_02235, N234_07610.
4. 3-Oxopalmitoyl-CoA <=> Tetradecanoyl-CoA + Acetyl-CoA. Tetradecanoyl-CoA + Acetyl-CoA <=> CoA + 3-Oxopalmitoyl-CoA (R03991, EC 2.3.1.16). Catalysed by acetyl-CoA acyltransferase: N234_07620, N234_24635, N234_02240, N234_10955.
5. Tetradecanoyl-CoA <=> trans-Tetradec-2-enoyl-CoA. Tetradecanoyl-CoA + FAD <=> trans-Tetradec-2-enoyl-CoA + FADH2 (R03990, EC 1.3.8.7, 1.3.8.8). Catalysed by acyl-CoA dehydrogenase: N234_05135, N234_06400, N234_07335, N234_07365, N234_09135, N234_14075, N234_14745, N234_24315, N234_24415, N234_25055, N234_27510, N234_28030, N234_29225, N234_33875, N234_35775, N234_37200; long-chain-acyl-CoA dehydrogenase: N234_24205, N234_24395, N234_35765.
6. trans-Tetradec-2-enoyl-CoA <=> (S)-3-Hydroxytetradecanoyl-CoA. (S)-3-Hydroxytetradecanoyl-CoA <=> trans-Tetradec-2-enoyl-CoA + H2O (R04740, EC 4.2.1.17). Catalysed by enoyl-CoA hydratase: N234_18640; 3-hydroxyacyl-CoA dehydrogenase / enoyl-CoA hydratase / 3-hydroxybutyryl-CoA epimerase: N234_35745.
7. (S)-3-Hydroxytetradecanoyl-CoA <=> 3-Oxotetradecanoyl-CoA. (S)-3-Hydroxytetradecanoyl-CoA + NAD+ <=> 3-Oxotetradecanoyl-CoA + NADH (R04739, EC 1.1.1.35). Catalysed by 3-hydroxyacyl-CoA dehydrogenase / enoyl-CoA hydratase / 3-hydroxybutyryl-CoA epimerase: N234_35745; 3-hydroxyacyl-CoA dehydrogenase: N234_02235, N234_07610.
8. 3-Oxotetradecanoyl-CoA <=> Lauroyl-CoA + Acetyl-CoA. Lauroyl-CoA + Acetyl-CoA <=> CoA + 3-Oxotetradecanoyl-CoA (R03858, EC 2.3.1.16). Catalysed by acetyl-CoA acyltransferase: N234_07620, N234_24635, N234_02240, N234_10955.
9. Lauroyl-CoA <=> 2-trans-Dodecenoyl-CoA. Lauroyl-CoA + FAD <=> 2-trans-Dodecenoyl-CoA + FADH2 (R03857, EC 1.3.8.7, 1.3.8.8). Catalysed by acyl-CoA dehydrogenase: N234_05135, N234_06400, N234_07335, N234_07365, N234_09135, N234_14075, N234_14745, N234_24315, N234_24415, N234_25055, N234_27510, N234_28030, N234_29225, N234_33875, N234_35775, N234_37200; long-chain-acyl-CoA dehydrogenase: N234_24205, N234_24395, N234_35765.
10. 2-trans-Dodecenoyl-CoA <=> (S)-3-Hydroxydodecanoyl-CoA. (S)-3-Hydroxydodecanoyl-CoA <=> 2-trans-Dodecenoyl-CoA + H2O (R04170, EC 4.2.1.17). Catalysed by enoyl-CoA hydratase: N234_18640; 3-hydroxyacyl-CoA dehydrogenase / enoyl-CoA hydratase / 3-hydroxybutyryl-CoA epimerase: N234_35745.
11. (S)-3-Hydroxydodecanoyl-CoA <=> 3-Oxododecanoyl-CoA. (S)-3-Hydroxydodecanoyl-CoA + NAD+ <=> 3-Oxododecanoyl-CoA + NADH + H+ (R04741, EC 1.1.1.35). Catalysed by 3-hydroxyacyl-CoA dehydrogenase / enoyl-CoA hydratase / 3-hydroxybutyryl-CoA epimerase: N234_35745; 3-hydroxyacyl-CoA dehydrogenase: N234_02235, N234_07610.
12. 3-Oxododecanoyl-CoA <=> Decanoyl-CoA + Acetyl-CoA. Decanoyl-CoA + Acetyl-CoA <=> CoA + 3-Oxododecanoyl-CoA (R04742, EC 2.3.1.16). Catalysed by acetyl-CoA acyltransferase: N234_07620, N234_24635, N234_02240, N234_10955.
13. Decanoyl-CoA <=> trans-Dec-2-enoyl-CoA. Decanoyl-CoA + FAD <=> trans-Dec-2-enoyl-CoA + FADH2 (R04754, EC 1.3.8.7, 1.3.8.8). Catalysed by acyl-CoA dehydrogenase: N234_05135, N234_06400, N234_07335, N234_07365, N234_09135, N234_14075, N234_14745, N234_24315, N234_24415, N234_25055, N234_27510, N234_28030, N234_29225, N234_33875, N234_35775, N234_37200; long-chain-acyl-CoA dehydrogenase: N234_24205, N234_24395, N234_35765.
14. trans-Dec-2-enoyl-CoA <=> (S)-Hydroxydecanoyl-CoA. (S)-Hydroxydecanoyl-CoA <=> trans-Dec-2-enoyl-CoA + H2O (R04744, EC 4.2.1.17). Catalysed by enoyl-CoA hydratase: N234_18640; 3-hydroxyacyl-CoA dehydrogenase / enoyl-CoA hydratase / 3-hydroxybutyryl-CoA epimerase: N234_35745.
15. (S)-Hydroxydecanoyl-CoA <=> 3-Oxodecanoyl-CoA. (S)-Hydroxydecanoyl-CoA + NAD+ <=> 3-Oxodecanoyl-CoA + NADH + H+ (R04743, EC 1.1.1.35). Catalysed by 3-hydroxyacyl-CoA dehydrogenase: N234_02235, N234_07610.
16. 3-Oxodecanoyl-CoA <=> Octanoyl-CoA + Acetyl-CoA. Octanoyl-CoA + Acetyl-CoA <=> CoA + 3-Oxodecanoyl-CoA (R03778, EC 2.3.1.16). Catalysed by acetyl-CoA acyltransferase: N234_07620, N234_24635, N234_02240, N234_10955.
17. Octanoyl-CoA <=> trans-Oct-2-enoyl-CoA. Octanoyl-CoA + FAD <=> trans-Oct-2-enoyl-CoA + FADH2 (R03777, EC 1.3.8.7, 1.3.8.8). Catalysed by acyl-CoA dehydrogenase: N234_05135, N234_06400, N234_07335, N234_07365, N234_09135, N234_14075, N234_14745, N234_24315, N234_24415, N234_25055, N234_27510, N234_28030, N234_29225, N234_33875, N234_35775, N234_37200; long-chain-acyl-CoA dehydrogenase: N234_24205, N234_24395, N234_35765.
18. trans-Oct-2-enoyl-CoA <=> (S)-3-Hydroxyoctanoyl-CoA. (S)-3-Hydroxyoctanoyl-CoA <=> trans-Oct-2-enoyl-CoA + H2O (R04746, EC 4.2.1.17). Catalysed by enoyl-CoA hydratase: N234_18640; 3-hydroxyacyl-CoA dehydrogenase / enoyl-CoA hydratase / 3-hydroxybutyryl-CoA epimerase: N234_35745.
19. (S)-3-Hydroxyoctanoyl-CoA <=> 3-Oxooctanoyl-CoA. (S)-3-Hydroxyoctanoyl-CoA + NAD+ <=> 3-Oxooctanoyl-CoA + NADH + H+ (R04745, EC 1.1.1.35). Catalysed by 3-hydroxyacyl-CoA dehydrogenase / enoyl-CoA hydratase / 3-hydroxybutyryl-CoA epimerase: N234_35745; 3-hydroxyacyl-CoA dehydrogenase: N234_02235, N234_07610.
20. 3-Oxooctanoyl-CoA <=> Hexanoyl-CoA + Acetyl-CoA. Hexanoyl-CoA + Acetyl-CoA <=> CoA + 3-Oxooctanoyl-CoA (R04747, EC 2.3.1.16). Catalysed by acetyl-CoA acyltransferase: N234_07620, N234_24635, N234_02240, N234_10955.
21. Hexanoyl-CoA <=> trans-Hex-2-enoyl-CoA. Hexanoyl-CoA + FAD <=> trans-Hex-2-enoyl-CoA + FADH2 (R04751, EC 1.3.8.1, 1.3.8.7, 1.3.8.8). Catalysed by butyryl-CoA dehydrogenase: N234_00650; acyl-CoA dehydrogenase: N234_05135, N234_06400, N234_07335, N234_07365, N234_09135, N234_14075, N234_14745, N234_24315, N234_24415, N234_25055, N234_27510, N234_28030, N234_29225, N234_33875, N234_35775, N234_37200; long-chain-acyl-CoA dehydrogenase: N234_24205, N234_24395, N234_35765.
22. trans-Hex-2-enoyl-CoA <=> (S)-Hydroxyhexanoyl-CoA. (S)-Hydroxyhexanoyl-CoA <=> trans-Hex-2-enoyl-CoA + H2O (R04749, EC 4.2.1.17). Catalysed by enoyl-CoA hydratase: N234_18640; 3-hydroxyacyl-CoA dehydrogenase / enoyl-CoA hydratase / 3-hydroxybutyryl-CoA epimerase: N234_35745.
23. (S)-Hydroxyhexanoyl-CoA <=> 3-Oxohexanoyl-CoA. (S)-Hydroxyhexanoyl-CoA + NAD+ <=> 3-Oxohexanoyl-CoA + NADH + H+ (R04748, EC 1.1.1.35). Catalysed by 3-hydroxyacyl-CoA dehydrogenase / enoyl-CoA hydratase / 3-hydroxybutyryl-CoA epimerase: N234_35745; 3-hydroxyacyl-CoA dehydrogenase: N234_02235, N234_07610.
24. 3-Oxohexanoyl-CoA <=> Butanoyl-CoA + Acetyl-CoA. Acetyl-CoA + Butanoyl-CoA <=> CoA + 3-Oxohexanoyl-CoA (R01177, EC 2.3.1.16, 2.3.1.9). Catalysed by acetyl-CoA C-acetyltransferase: N234_00640, N234_06460, N234_07185, N234_07210, N234_07620, N234_09290, N234_23455, N234_23490, N234_24635, N234_27995, N234_35750, N234_36935, N234_37220; acetyl-CoA acyltransferase: N234_07620, N234_24635, N234_02240, N234_10955.
25. Butanoyl-CoA <=> Crotonoyl-CoA. Butanoyl-CoA + FAD <=> FADH2 + Crotonoyl-CoA (R01175, EC 1.3.8.1, 1.3.8.7). Catalysed by butyryl-CoA dehydrogenase: N234_00650; acyl-CoA dehydrogenase: N234_05135, N234_06400, N234_07335, N234_07365, N234_09135, N234_14075, N234_14745, N234_24315, N234_24415, N234_25055, N234_27510, N234_28030, N234_29225, N234_33875, N234_35775, N234_37200.
26. Crotonoyl-CoA <=> (S)-3-Hydroxybutanoyl-CoA. (S)-3-Hydroxybutanoyl-CoA <=> Crotonoyl-CoA + H2O (R03026, EC 4.2.1.150, 4.2.1.17). Catalysed by enoyl-CoA hydratase: N234_18640; short-chain-enoyl-CoA hydratase: N234_06010, N234_06085, N234_09645, N234_11105, N234_18190, N234_23295, N234_23485, N234_34165; 3-hydroxyacyl-CoA dehydrogenase / enoyl-CoA hydratase / 3-hydroxybutyryl-CoA epimerase: N234_35745.
27. (S)-3-Hydroxybutanoyl-CoA <=> Acetoacetyl-CoA. (S)-3-Hydroxybutanoyl-CoA + NAD+ <=> Acetoacetyl-CoA + NADH + H+ (R01975, EC 1.1.1.35). Catalysed by 3-hydroxyacyl-CoA dehydrogenase / enoyl-CoA hydratase / 3-hydroxybutyryl-CoA epimerase: N234_35745; 3-hydroxyacyl-CoA dehydrogenase: N234_02235, N234_07610.
28. Acetoacetyl-CoA <=> Acetyl-CoA. 2 Acetyl-CoA <=> CoA + Acetoacetyl-CoA (R00238, EC 2.3.1.16, 2.3.1.9). Catalysed by acetyl-CoA C-acetyltransferase: N234_00640, N234_06460, N234_07185, N234_07210, N234_07620, N234_09290, N234_23455, N234_23490, N234_24635, N234_27995, N234_35750, N234_36935, N234_37220; acetyl-CoA acyltransferase: N234_07620, N234_24635, N234_02240, N234_10955.

Reaction sequence 3:
1. Acetyl-CoA + Oxaloacetate <=> Citrate. Citrate + CoA <=> Acetyl-CoA + H2O + Oxaloacetate (R00351, EC 2.3.3.1, 2.3.3.5). Catalysed by citrate synthase: gltA (N234_14900), N234_26305; 2-methylcitrate synthase: N234_11040, N234_14945.
2. Citrate <=> Isocitrate. Citrate <=> cis-Aconitate + H2O (R01325, EC 4.2.1.3). Catalysed by aconitate hydratase 2 / 2-methylisocitrate dehydratase: N234_24140; aconitate hydratase A / 2-methylisocitrate dehydratase: acnA (N234_14955), acnA (N234_33730). Then: Isocitrate <=> cis-Aconitate + H2O (R01900, EC 4.2.1.3). Catalysed by aconitate hydratase 2 / 2-methylisocitrate dehydratase: N234_24140; aconitate hydratase A / 2-methylisocitrate dehydratase: acnA. Alternatively: Citrate <=> Isocitrate (R01324, EC 4.2.1.3). Catalysed by aconitate hydratase 2 / 2-methylisocitrate dehydratase: N234_24140; aconitate hydratase A / 2-methylisocitrate dehydratase: acnA.
3. Isocitrate <=> 2-Oxoglutarate. Isocitrate + NADP+ <=> Oxalosuccinate + NADPH + H+ (R01899, EC 1.1.1.42). Catalysed by isocitrate dehydrogenase: N234_17435, N234_31370. Then: Oxalosuccinate <=> 2-Oxoglutarate + CO2 (R00268, EC 1.1.1.42). Catalysed by isocitrate dehydrogenase: N234_17435, N234_31370. Alternatively: Isocitrate + NADP+ <=> 2-Oxoglutarate + CO2 + NADPH + H+ (R00267, EC 1.1.1.42). Catalysed by isocitrate dehydrogenase: N234_17435, N234_31370. Alternatively: Isocitrate + NAD+ <=> 2-Oxoglutarate + CO2 + NADH + H+ (R00709, EC 1.1.1.41). Catalysed by isocitrate dehydrogenase (NAD+): N234_10705.
4. 2-Oxoglutarate + Enzyme N6-(lipoyl)lysine => [Dihydrolipoyllysine-residue succinyltransferase] S-succinyldihydrolipoyllysine. 2-Oxoglutarate + Thiamin diphosphate <=> 3-Carboxy-1-hydroxypropyl-ThPP + CO2 (R00621, EC 1.2.4.2). Catalysed by 2-oxoglutarate dehydrogenase E1 component: N234_13485. Then: 3-Carboxy-1-hydroxypropyl-ThPP + Enzyme N6-(lipoyl)lysine <=> [Dihydrolipoyllysine-residue succinyltransferase] S-succinyldihydrolipoyllysine + Thiamin diphosphate (R03316, EC 1.2.4.2). Catalysed by 2-oxoglutarate dehydrogenase E1 component: N234_13485. Alternatively: 2-Oxoglutarate + Enzyme N6-(lipoyl)lysine <=> [Dihydrolipoyllysine-residue succinyltransferase] S-succinyldihydrolipoyllysine + CO2 (R01700, EC 1.2.4.2). Catalysed by 2-oxoglutarate dehydrogenase E1 component: N234_13485.
5. [Dihydrolipoyllysine-residue succinyltransferase] S-succinyldihydrolipoyllysine => Succinyl-CoA + Enzyme N6-(dihydrolipoyl)lysine. Succinyl-CoA + Enzyme N6-(dihydrolipoyl)lysine <=> CoA + [Dihydrolipoyllysine-residue succinyltransferase] S-succinyldihydrolipoyllysine (R02570, EC 2.3.1.61). Catalysed by 2-oxoglutarate dehydrogenase E2 component (dihydrolipoamide succinyltransferase): N234_13480.
6. Enzyme N6-(dihydrolipoyl)lysine <=> Enzyme N6-(lipoyl)lysine. Enzyme N6-(dihydrolipoyl)lysine + NAD+ <=> Enzyme N6-(lipoyl)lysine + NADH + H+ (R07618, EC 1.8.1.4). Catalysed by dihydrolipoyl dehydrogenase: N234_06885, N234_13475, N234_26550, N234_30790.
7. Succinyl-CoA <=> Succinate. ATP + Succinate + CoA <=> ADP + Orthophosphate + Succinyl-CoA (R00405, EC 6.2.1.5). Catalysed by succinyl-CoA synthetase alpha subunit: N234_02700; succinyl-CoA synthetase beta subunit: sucC (N234_02695). Alternatively: Succinyl-CoA + Acetate <=> Acetyl-CoA + Succinate (R10343, EC 2.8.3.18). Catalysed by succinyl-CoA:acetate CoA-transferase: N234_06795.
8. Succinate <=> Fumarate. Quinone + Succinate <=> Hydroquinone + Fumarate (R02164, EC 1.3.5.1). Catalysed by succinate dehydrogenase flavoprotein subunit: sdhA (N234_14915); succinate dehydrogenase iron-sulfur subunit: sdhB (N234_14910); succinate dehydrogenase cytochrome b subunit: N234_14925; succinate dehydrogenase membrane anchor subunit: N234_14920; succinate dehydrogenase flavoprotein subunit: N234_26040; succinate dehydrogenase iron-sulfur subunit: N234_26025; succinate dehydrogenase subunit C: N234_26030; succinate dehydrogenase subunit D: N234_26035.
9. Fumarate <=> (S)-Malate. (S)-Malate <=> Fumarate + H2O (R01082, EC 4.2.1.2). Catalysed by fumarate hydratase, class I: N234_14400, N234_25245; fumarate hydratase, class II: fumC (N234_21390), fumC (N234_22605), N234_35890.
10. (S)-Malate <=> Oxaloacetate. (S)-Malate + NAD+ <=> Oxaloacetate + NADH + H+ (R00342, EC 1.1.1.37). Catalysed by malate dehydrogenase: N234_14935.

Reaction sequence 4:
1. CO2 + D-Ribulose 1,5-bisphosphate <=> 3-Phospho-D-glycerate. D-Ribulose 1,5-bisphosphate + CO2 + H2O <=> 2 3-Phospho-D-glycerate (R00024, EC 4.1.1.39). Catalysed by ribulose-bisphosphate carboxylase large chain: rbcL (N234_28335); ribulose-bisphosphate carboxylase small chain: N234_28330.
2. 3-Phospho-D-glycerate <=> 3-Phospho-D-glyceroyl phosphate. ATP + 3-Phospho-D-glycerate <=> ADP + 3-Phospho-D-glyceroyl phosphate (R01512, EC 2.7.2.3). Catalysed by phosphoglycerate kinase: N234_02800, N234_28285.
3. 3-Phospho-D-glyceroyl phosphate <=> D-Glyceraldehyde 3-phosphate. D-Glyceraldehyde 3-phosphate + Orthophosphate + NAD+ <=> 3-Phospho-D-glyceroyl phosphate + NADH + H+ (R01061, EC 1.2.1.12). Catalysed by glyceraldehyde 3-phosphate dehydrogenase (phosphorylating): N234_17885, N234_28290.
4. D-Glyceraldehyde 3-phosphate <=> Glycerone phosphate (R01015, EC 5.3.1.1). Catalysed by triosephosphate isomerase (TIM): N234_04915.
5. D-Glyceraldehyde 3-phosphate + Glycerone phosphate <=> D-Fructose 1,6-bisphosphate. D-Fructose 1,6-bisphosphate <=> Glycerone phosphate + D-Glyceraldehyde 3-phosphate (R01068, EC 4.1.2.13). Catalysed by fructose-bisphosphate aldolase, class I: N234_23820; fructose-bisphosphate aldolase, class II: N234_02810, N234_28282.
6. D-Fructose 1,6-bisphosphate <=> D-Fructose 6-phosphate. D-Fructose 1,6-bisphosphate + H2O <=> D-Fructose 6-phosphate + Orthophosphate (R00762, EC 3.1.3.11). Catalysed by fructose-1,6-bisphosphatase I / sedoheptulose-1,7-bisphosphatase: N234_28310; fructose-1,6-bisphosphatase I: N234_04670.
7. D-Fructose 6-phosphate + D-Glyceraldehyde 3-phosphate <=> D-Erythrose 4-phosphate + D-Xylulose 5-phosphate (R01067, EC 2.2.1.1). Catalysed by transketolase: N234_11295, N234_11300, N234_17890, N234_22850, N234_22855, N234_28300.
8. D-Erythrose 4-phosphate + Glycerone phosphate <=> Sedoheptulose 1,7-bisphosphate. Sedoheptulose 1,7-bisphosphate <=> Glycerone phosphate + D-Erythrose 4-phosphate (R01829, EC 4.1.2.13). Catalysed by fructose-bisphosphate aldolase, class I: N234_23820; fructose-bisphosphate aldolase, class II: N234_02810, N234_28282.
9. From the product of step 7: D-Erythrose 4-phosphate + D-Fructose 6-phosphate <=> Sedoheptulose 7-phosphate + D-Glyceraldehyde 3-phosphate. Sedoheptulose 7-phosphate + D-Glyceraldehyde 3-phosphate <=> D-Erythrose 4-phosphate + D-Fructose 6-phosphate (R08575, EC 2.2.1.2). Catalysed by transaldolase: N234_13590.
10. From the product of step 8: Sedoheptulose 1,7-bisphosphate <=> Sedoheptulose 7-phosphate. Sedoheptulose 1,7-bisphosphate + H2O <=> Sedoheptulose 7-phosphate + Orthophosphate (R01845, EC 3.1.3.11, 3.1.3.37). Catalysed by fructose-1,6-bisphosphatase I / sedoheptulose-1,7-bisphosphatase: N234_28310.
11. Sedoheptulose 7-phosphate + D-Glyceraldehyde 3-phosphate <=> D-Ribose 5-phosphate + D-Xylulose 5-phosphate (R01641, EC 2.2.1.1). Catalysed by transketolase: N234_11295, N234_11300, N234_17890, N234_22850, N234_22855, N234_28300.
12. D-Ribose 5-phosphate <=> D-Ribulose 5-phosphate (R01056, EC 5.3.1.6). Catalysed by ribose 5-phosphate isomerase A: N234_13585.
13. From the product of step 11: D-Xylulose 5-phosphate <=> D-Ribulose 5-phosphate. D-Ribulose 5-phosphate <=> D-Xylulose 5-phosphate (R01529, EC 5.1.3.1). Catalysed by ribulose-phosphate 3-epimerase: N234_18680, N234_28315.
14. D-Ribulose 5-phosphate <=> D-Ribulose 1,5-bisphosphate. ATP + D-Ribulose 5-phosphate <=> ADP + D-Ribulose 1,5-bisphosphate (R01523, EC 2.7.1.19). Catalysed by phosphoribulokinase: N234_28305.

Reaction sequence 5 (genes listed for only part of it):
1. GTP <=> Formamidopyrimidine nucleoside triphosphate. GTP + H2O <=> Formamidopyrimidine nucleoside triphosphate (R00428, EC 3.5.4.16). Catalysed by GTP cyclohydrolase IA: N234_31455; GTP cyclohydrolase IB: N234_15465.
2. Formamidopyrimidine nucleoside triphosphate <=> 2,5-Diaminopyrimidine nucleoside triphosphate. Formamidopyrimidine nucleoside triphosphate + H2O <=> 2,5-Diaminopyrimidine nucleoside triphosphate + Formate (R05046, EC 3.5.4.16). Catalysed by GTP cyclohydrolase IA: N234_31455; GTP cyclohydrolase IB: N234_15465.
3. 2,5-Diaminopyrimidine nucleoside triphosphate <=> 2,5-Diamino-6-(5'-triphosphoryl-3',4'-trihydroxy-2'-oxopentyl)-amino-4-oxopyrimidine (R05048, EC 3.5.4.16). Catalysed by GTP cyclohydrolase IA: N234_31455; GTP cyclohydrolase IB: N234_15465.
4. 2,5-Diamino-6-(5'-triphosphoryl-3',4'-trihydroxy-2'-oxopentyl)-amino-4-oxopyrimidine <=> 7,8-Dihydroneopterin 3'-triphosphate. 7,8-Dihydroneopterin 3'-triphosphate + H2O <=> 2,5-Diamino-6-(5'-triphosphoryl-3',4'-trihydroxy-2'-oxopentyl)-amino-4-oxopyrimidine (R04639, EC 3.5.4.16). Catalysed by GTP cyclohydrolase IA: N234_31455; GTP cyclohydrolase IB: N234_15465.
5. 7,8-Dihydroneopterin 3'-triphosphate <=> Dihydroneopterin phosphate. 7,8-Dihydroneopterin 3'-triphosphate + H2O <=> Dihydroneopterin phosphate + Diphosphate (R04638, EC 3.6.1.67). Catalysed by dihydroneopterin triphosphate diphosphatase: N234_02205.
6. Dihydroneopterin phosphate <=> 7,8-Dihydroneopterin. Reaction R04621. No gene is listed for this step.

Name of this pathway: Metabolic pathways - Ralstonia pickettii DTP0602
KEGG pathway rpj01100
Class: Pathway map
